lysine synthesis in an organism or community that the file does not name
Subsystem of Model Exported from COBRA Toolbox (emilpaulitz/PCM), a genome-scale metabolic model of an organism or community that the file does not name. It holds 4 reactions and 4 genes.

reaction | equation | compartment | EC | gene rule | PMID
DHDPS_h: Tetrahydrodipicolinate synthase | Pyruvate + Aspartate 4-semialdehyde + 0.0201081 prot_G00634 => H2O, water + H+, proton + (2S,4S)-4-Hydroxy-2,3,4,5-tetrahydrodipicolinate | chloroplast | 4.3.3.7 | ATws_4_2G43960 | -
DAPAT_h: DAP aminotransferase | H2O, water + Glutamate + H+, proton + 2,3,4,5-Tetrahydrodipicolinate + 0.614898 prot_G00997 => alpha-Ketoglutarate, 2-Oxoglutarate + Diaminopimelate | chloroplast | 2.6.1.83 | ATws_4_4G40950 | -
DAPDC_h_EXP_1: DAP decarboxylase | H+, proton + meso-Diaminopimelate + 0.795243 prot_G00936 => CO2, carbon dioxide + Lysine | chloroplast | 4.1.1.20 | ATws_4_3G23480 | -
DAPDC_h_EXP_2: DAP decarboxylase | H+, proton + meso-Diaminopimelate + 0.804863 prot_G01287 => CO2, carbon dioxide + Lysine | chloroplast | 4.1.1.20 | ATws_4_5G20020 | -

Genes: ATws_4_4G40950, ATws_4_3G23480, ATws_4_5G20020, ATws_4_2G43960